One subsystem of E. coli iJR904 (bioasp/meneco-pp), a genome-scale metabolic model of an organism or community that the file does not name: 98 reactions.
The model file names no subsystems; reactions are grouped by the subsystem or pathway that their identifiers have in BiGG, VMH, KEGG or MetaCyc, so a group may be only a fragment of its pathway.

- (S)-Propane-1,2-diol [extraorganism] <-> (S)-Propane-1,2-diol [cytosol]. S-Propane-1,2-diol facilitated transport, no gene assigned.
- H+ + lald-L + NADH <-> (S)-Propane-1,2-diol + NAD+ in the cytosol. Lacaldehyde reductase (S-propane-1,2-diol forming) (EC 1.1.1.77), no gene assigned.
- 2-Dehydro-D-gluconate + H+ + NADH -> D-Gluconate + NAD+ in the cytosol. 2-dehydro-D-gluconate reductase (NADH), no gene assigned.
- ATP C10H12N5O13P3 + D-Gluconate -> ADP C10H12N5O10P2 + H+ + 6-Phospho-D-gluconate in the cytosol. Gluconokinase (EC 2.7.1.12), no gene assigned.
- 2-Dehydro-D-gluconate + H+ + NADPH -> NADP+ + D-Gluconate in the cytosol. 2-dehydro-D-gluconate reductase (NADPH) (EC 1.1.1.215), no gene assigned.
- 2-Dehydro-L-gulonate + H+ + NADH -> idon-L + NAD+ in the cytosol. 2-dehydro-L-gulonate reductase (NADH), no gene assigned.
- 5-Dehydro-D-gluconate + H+ + NADH <-> idon-L + NAD+ in the cytosol. L-idonate 5-dehydrogenase (EC 1.1.1.264, 1.1.1.366), no gene assigned.
- 3-(3-hydroxy-phenyl)propionate + H+ + NADH + O2 -> H2O + NAD+ + 3-(2,3-Dihydroxyphenyl)propanoate in the cytosol. 3-(3-hydroxy-phenyl)propionate hydroxylase (EC 1.14.13.127), no gene assigned.
- 3-(2,3-Dihydroxyphenyl)propanoate + O2 -> 2-Hydroxy-6-oxonona-2,4-diene-1,9-dioate in the cytosol. 2,3-dihydroxypheylpropionate 1,2-dioxygenase (EC 1.13.11.16), no gene assigned.
- H2O + 2-Hydroxy-6-oxonona-2,4-diene-1,9-dioate -> Succinate + 2 H+ + 2-Oxopent-4-enoate in the cytosol. 2-hydroxy-6-ketonona-2,4-dienedioic acid hydrolase (EC 3.7.1.14), no gene assigned.
- H2O + 2-Oxopent-4-enoate -> 4-Hydroxy-2-oxopentanoate in the cytosol. 2-oxopent-4-enoate hydratase (EC 4.2.1.80), no gene assigned.
- 4-Hydroxy-2-oxopentanoate -> Pyruvate + Acetaldehyde in the cytosol. 4-hydroxy-2-oxopentanoate aldolase (EC 4.1.2, 4.1.2.n4, 4.1.3.39), no gene assigned.
- Acetaldehyde + H2O + NAD+ -> Acetate + 2 H+ + NADH in the cytosol. Aldehyde dehydrogenase (acetaldehyde, NAD) (EC 1.2.1.3, 1.2.1.5), no gene assigned.
- 2-Dehydro-3-deoxy-D-galactonate 6-phosphate <-> Pyruvate + Glyceraldehyde 3-phosphate in the cytosol. 2-dehydro-3-deoxy-6-phosphogalactonate aldolase (EC 4.1.2.21, 4.1.2.55), no gene assigned.
- tagdp-D <-> Glyceraldehyde 3-phosphate + Dihydroxyacetone phosphate in the cytosol. Tagatose-bisphosphate aldolase (EC 4.1.2.40), no gene assigned.
- L-Fuculose 1-phosphate <-> lald-L + Dihydroxyacetone phosphate in the cytosol. L-fuculose 1-phosphate aldolase (EC 4.1.2.17), no gene assigned.
- L-Rhamnulose 1-phosphate <-> lald-L + Dihydroxyacetone phosphate in the cytosol. Rhamnulose-1-phosphate aldolase (EC 4.1.2.19), no gene assigned.
- Propanoyl-CoA + Succinate -> Succinyl-CoA + Propionate (n-C3:0) in the cytosol. Propanoyl-CoA: succinate CoA-transferase (EC 2.8.3.1), no gene assigned.
- ATP C10H12N5O13P3 + CoA + Propionate (n-C3:0) -> ADP C10H12N5O10P2 + Propanoyl-CoA + Phosphate in the cytosol. Acetate-CoA ligase (ADP-forming) (EC 6.2.1.13), no gene assigned.
- H2O + Oxaloacetate + Propanoyl-CoA -> H+ + 2-Methylcitrate + CoA in the cytosol. 2-methylcitrate synthase (EC 2.3.3.5), no gene assigned.
- 2-Methylcitrate -> H2O + Cis-2-Methylaconitate in the cytosol. 2-methylcitrate dehydratase (EC 4.2.1.79), no gene assigned.
- Phosphate + Propanoyl-CoA -> Propanoyl phosphate + CoA in the cytosol. Phosphate acetyltransferase (EC 2.3.1.222, 2.3.1.8), no gene assigned.
- ADP C10H12N5O10P2 + Propanoyl phosphate <-> ATP C10H12N5O13P3 + Propionate (n-C3:0) in the cytosol. Propionate kinase (EC 2.7.2.15), no gene assigned.
- Succinyl-CoA -> (R)-Methylmalonyl-CoA in the cytosol. Methylmalonyl-CoA mutase (EC 5.4.99.2), no gene assigned.
- (R)-Methylmalonyl-CoA <-> (S)-Methylmalonyl-CoA in the cytosol. Methylmalonyl-CoA epimerase (EC 5.1.99.1), no gene assigned.
- H+ + (S)-Methylmalonyl-CoA -> CO2 + Propanoyl-CoA in the cytosol. Methylmalonyl-CoA decarboxylase (EC 4.1.1.41, 4.1.1.9), no gene assigned.
- ru5p-D <-> D-Arabinose 5-phosphate in the cytosol. Arabinose-5-phosphate isomerase (EC 5.3.1.13), no gene assigned.
- Arbutin 6-phosphate + H2O -> D-Glucose 6-phosphate + Hydroquinone in the cytosol. Arbutin 6-phosphate glucohydrolase (EC 3.2.1.86), no gene assigned.
- D-Glucose 1-phosphate <-> D-Glucose 6-phosphate in the cytosol. Phosphoglucomutase (EC 5.4.2.2, 5.4.2.5, 5.4.2.8), no gene assigned.
- D-Glucose 6-phosphate + UDPglucose -> Alpha,alpha'-Trehalose 6-phosphate + H+ + UDP C9H11N2O12P2 in the cytosol. Alpha,alpha-trehalose-phosphate synthase (UDP-forming) (EC 2.4.1.15), no gene assigned.
- H2O + Alpha,alpha'-Trehalose 6-phosphate -> Phosphate + Trehalose in the cytosol. Trehalose-phosphatase (EC 3.1.3.12), no gene assigned.
- H2O + Trehalose -> 2 glc-D in the cytosol. Alpha,alpha-trehalase (EC 3.2.1.28), no gene assigned.
- N-Acetylneuraminate -> Pyruvate + N-Acetyl-D-mannosamine in the cytosol. N-Acetylneuraminate lyase (EC 4.1.3.3), no gene assigned.
- N-Acetyl-D-mannosamine + ATP C10H12N5O13P3 -> ADP C10H12N5O10P2 + H+ + N-Acetyl-D-mannosamine 6-phosphate in the cytosol. N-acetyl-D-mannosamine kinase (EC 2.7.1.60), no gene assigned.
- N-Acetyl-D-glucosamine 6-phosphate + H2O -> Acetate + D-Glucosamine 6-phosphate in the cytosol. N-acetylglucosamine-6-phosphate deacetylase (EC 3.5.1.25), no gene assigned.
- D-Glucosamine 6-phosphate + H2O -> Ammonium + D-Fructose 6-phosphate in the cytosol. Glucosamine-6-phosphate deaminase (EC 3.5.99.6), no gene assigned.
- D-Mannitol 1-phosphate + NAD+ <-> H+ + D-Fructose 6-phosphate + NADH in the cytosol. Mannitol-1-phosphate 5-dehydrogenase (EC 1.1.1.17), no gene assigned.
- D-Mannose 6-phosphate <-> D-Fructose 6-phosphate in the cytosol. Mannose-6-phosphate isomerase (EC 5.3.1.8), no gene assigned.
- NAD+ + D-Sorbitol 6-phosphate <-> H+ + D-Fructose 6-phosphate + NADH in the cytosol. Sorbitol-6-phosphate dehydrogenase (EC 1.1.1.140), no gene assigned.
- D-Glyceraldehyde + H+ + NADH <-> NAD+ + Glycerol in the cytosol. Alcohol dehydrogenase (glycerol) (EC 1.1.1.21, 1.1.1.72), no gene assigned.
- Glycerol + NAD+ -> H+ + Dihydroxyacetone + NADH in the cytosol. Glycerol dehydrogenase (EC 1.1.1.6), no gene assigned.
- Dihydroxyacetone + Phosphoenolpyruvate -> Pyruvate + Dihydroxyacetone phosphate in the cytosol. Dihydroxyacetone phosphotransferase (EC 2.7.1.121), no gene assigned.
- ATP C10H12N5O13P3 + Glycerol -> ADP C10H12N5O10P2 + H+ + Glycerol 3-phosphate in the cytosol. Glycerol kinase (EC 2.7.1.30), no gene assigned.
- D-Altronate -> 2-Dehydro-3-deoxy-D-gluconate + H2O in the cytosol. Altronate hydrolase (EC 4.2.1.7), no gene assigned.
- 2-Dehydro-3-deoxy-D-gluconate + ATP C10H12N5O13P3 -> ADP C10H12N5O10P2 + 2-Dehydro-3-deoxy-D-gluconate 6-phosphate + H+ in the cytosol. 2-dehydro-3-deoxygluconokinase (EC 2.7.1.178, 2.7.1.45), no gene assigned.
- arab-L <-> rbl-L in the cytosol. L-arabinose isomerase (EC 5.3.1.4, 5.3.1.5), no gene assigned.
- ATP C10H12N5O13P3 + rbl-L -> ADP C10H12N5O10P2 + H+ + ru5p-L in the cytosol. L-ribulokinase (L-ribulose) (EC 2.7.1.16), no gene assigned.
- ru5p-L <-> xu5p-D in the cytosol. L-ribulose-phosphate 4-epimerase (EC 5.1.3.4), no gene assigned.
- Acetyl-CoA + Butyrate (n-C4:0) -> Acetate + Butanoyl-CoA in the cytosol. Acetyl-CoA:butyrate-CoA transferase (EC 2.8.3.8), no gene assigned.
- Butanoyl-CoA + FAD + H2O + NAD+ -> H+ + FADH2 + Acetoacetyl-CoA + NADH in the cytosol. Fatty acid oxidation (Butanoyl-CoA ), no gene assigned.
- Cis-3-(3-carboxyethenyl)-3,5-cyclohexadiene-1,2-diol + NAD+ -> H+ + 2,3-dihydroxicinnamic acid + NADH in the cytosol. 2,3-dihydroxycinnamate dehydrogenase (EC 1.3.1.87), no gene assigned.
- 2,3-dihydroxicinnamic acid + O2 -> 2-hydroxy-6-ketononatrienedioate in the cytosol. 2,3-dihydroxycinnamate 1,2-dioxygenase (EC 1.13.11.16), no gene assigned.
- 2,5-diketo-D-gluconate + H+ + NADH -> 5-Dehydro-D-gluconate + NAD+ in the cytosol. 2,5-diketo-D-gluconate reductase (NADH), no gene assigned.
- 5-Dehydro-D-gluconate + H+ + NADPH -> NADP+ + idon-L in the cytosol. L-indonate 5-dehydrogenase (NADP) (EC 1.1.1.264), no gene assigned.
- 2,5-diketo-D-gluconate + H+ + NADPH -> 5-Dehydro-D-gluconate + NADP+ in the cytosol. 2,5-diketo-D-gluconate reductase (NADPH) (EC 1.1.1, 1.1.1.215), no gene assigned.
- fuc-L <-> fcl-L in the cytosol. L-fucose isomerase (EC 5.3.1.3), no gene assigned.
- ATP C10H12N5O13P3 + fcl-L -> ADP C10H12N5O10P2 + H+ + L-Fuculose 1-phosphate in the cytosol. L-fuculokinase (EC 2.7.1.51), no gene assigned.
- H2O + Sucrose 6-phosphate -> D-Glucose 6-phosphate + D-Fructose in the cytosol. Beta-fructofuranosidase (EC 3.2.1.26), no gene assigned.
- galct-D -> H2O + 5-Dehydro-4-deoxy-D-glucarate in the cytosol. Galactarate dehydratase (EC 4.2.1.42), no gene assigned.
- 5-Dehydro-4-deoxy-D-glucarate -> Pyruvate + 2-Hydroxy-3-oxopropanoate in the cytosol. 5-dehydro-4-deoxyglucarate aldolase (EC 4.1.2.20), no gene assigned.
- Hydroxypyruvate <-> 2-Hydroxy-3-oxopropanoate in the cytosol. Hydroxypyruvate isomerase (EC 5.3.1.22), no gene assigned.
- galctn-D -> 2-Dehydro-3-deoxy-D-galactonate + H2O in the cytosol. Galactonate dehydratase (EC 4.2.1.140, 4.2.1.6), no gene assigned.
- 2-Dehydro-3-deoxy-D-galactonate + ATP C10H12N5O13P3 -> ADP C10H12N5O10P2 + H+ + 2-Dehydro-3-deoxy-D-galactonate 6-phosphate in the cytosol. 2-dehydro-3-deoxygalactonokinase (EC 2.7.1.178, 2.7.1.58), no gene assigned.
- H2O + Melibiose C12H22O11 -> D-Galactose + glc-D in the cytosol. A-galactosidase (melibiose) (EC 3.2.1.22), no gene assigned.
- ATP C10H12N5O13P3 + D-Galactose <-> ADP C10H12N5O10P2 + H+ + Alpha-D-Galactose 1-phosphate in the cytosol. Galactokinase (EC 2.7.1.6), no gene assigned.
- Alpha-D-Galactose 1-phosphate + UDPglucose <-> D-Glucose 1-phosphate + UDPgalactose in the cytosol. UDPglucose--hexose-1-phosphate uridylyltransferase (EC 2.7.7.12), no gene assigned.
- Maltopentaose + Phosphate <-> D-Glucose 1-phosphate + Maltotetraose in the cytosol. Maltodextrin phosphorylase (maltopentaose) (EC 2.4.1.1), no gene assigned.
- Maltohexaose + Phosphate <-> D-Glucose 1-phosphate + Maltopentaose in the cytosol. Maltodextrin phosphorylase (maltohexaose) (EC 2.4.1.1), no gene assigned.
- Maltoheptaose + Phosphate <-> Maltohexaose + D-Glucose 1-phosphate in the cytosol. Maltodextrin phosphorylase (maltoheptaose) (EC 2.4.1.1), no gene assigned.
- H2O + Maltohexaose -> glc-D + Maltopentaose in the cytosol. Maltodextrin glucosidase (maltohexaose) (EC 3.2.1.20), no gene assigned.
- Maltose C12H22O11 + Maltopentaose -> Maltohexaose + glc-D in the cytosol. Amylomaltase (maltopentaose) (EC 2.4.1.25), no gene assigned.
- Maltose C12H22O11 + Maltotetraose -> glc-D + Maltopentaose in the cytosol. Amylomaltase (maltotetraose) (EC 2.4.1.25), no gene assigned.
- H2O + Maltotetraose -> Maltotriose C18H32O16 + glc-D in the cytosol. Maltodextrin glucosidase (maltotetraose), no gene assigned.
- Maltose C12H22O11 + Maltotriose C18H32O16 -> Maltotetraose + glc-D in the cytosol. Amylomaltase (maltotriose) (EC 2.4.1.25), no gene assigned.
- H2O + Maltotriose C18H32O16 -> glc-D + Maltose C12H22O11 in the cytosol. Maltodextrin glucosidase (maltotriose) (EC 3.2.1.20), no gene assigned.
- UDPglucose <-> UDPgalactose in the cytosol. UDPglucose 4-epimerase (EC 5.1.3.2), no gene assigned.
- D-Glucarate -> H2O + 5-Dehydro-4-deoxy-D-glucarate in the cytosol. Glucarate dehydratase (EC 4.2.1.40), no gene assigned.
- Galactitol 1-phosphate + NAD+ <-> H+ + tag6p-D + NADH in the cytosol. Galactitol-1-phosphate dehydrogenase (EC 1.1.1.251, 1.1.1.), no gene assigned.
- ATP C10H12N5O13P3 + tag6p-D -> tagdp-D + ADP C10H12N5O10P2 + H+ in the cytosol. Phosphofructokinase (EC 2.7.1.11, 2.7.1.144, 2.7.1.56), no gene assigned.
- Glycolate C2H3O3 + Menaquinone 8 -> Menaquinol 8 + Glyoxylate in the cytosol. Glycolate oxidase, no gene assigned.
- D-Glucuronate <-> D-Fructuronate in the cytosol. Glucuronate isomerase (D-glucuronate) (EC 5.3.1.12), no gene assigned.
- D-Mannonate + NAD+ <-> H+ + D-Fructuronate + NADH in the cytosol. Mannonate oxidoreductase (EC 1.1.1.57), no gene assigned.
- H+ + Hydroxypyruvate + NADH -> NAD+ + (R)-Glycerate in the cytosol. Hydroxypyruvate reductase (NADH) (EC 1.1.1.26, 1.1.1.29, 1.1.1.81), no gene assigned.
- H+ + Hydroxypyruvate + NADPH -> NADP+ + (R)-Glycerate in the cytosol. Hydroxypyruvate reductase (NADPH) (EC 1.1.1, 1.1.1.79, 1.1.1.81), no gene assigned.
- 3-keto-L-gulonate-6-phosphate + H+ -> CO2 + xu5p-L in the cytosol. 3-keto-L-gulonate 6-phosphate decarboxylase (EC 4.1.1.85), no gene assigned.
- H2O + Maltoheptaose -> Maltohexaose + glc-D in the cytosol. Maltodextrin glucosidase (maltoheptaose) (EC 3.2.1.20), no gene assigned.
- D-Mannonate -> 2-Dehydro-3-deoxy-D-gluconate + H2O in the cytosol. D-mannonate hydrolyase (EC 4.2.1.8), no gene assigned.
- 2-Oxobutanoate + CoA -> Propanoyl-CoA + Formate in the cytosol. 2-Oxobutanoate formate lyase (EC 2.3.1, 2.3.1.54), no gene assigned.
- ATP C10H12N5O13P3 + CoA + Phenylacetic acid -> Diphosphate + AMP C10H12N5O7P + Phenylacetyl-CoA in the cytosol. Phenylacetate-CoA ligase (EC 6.2.1.30), no gene assigned.
- D-Mannose 1-phosphate <-> D-Mannose 6-phosphate in the cytosol. Phosphomannomutase (EC 5.4.2.8), no gene assigned.
- Alpha-D-Ribose 1-phosphate <-> Alpha-D-Ribose 5-phosphate in the cytosol. Phosphopentomutase (EC 5.4.2, 5.4.2.2, 5.4.2.7), no gene assigned.
- 2-Deoxy-D-ribose 1-phosphate <-> 2-Deoxy-D-ribose 5-phosphate in the cytosol. Phosphopentomutase 2 (deoxyribose) (EC 5.4.2.7), no gene assigned.
- 2-Deoxy-D-ribose 5-phosphate -> Acetaldehyde + Glyceraldehyde 3-phosphate in the cytosol. Deoxyribose-phosphate aldolase (EC 4.1.2.4), no gene assigned.
- H+ + NADH + O2 + Phenylpropanoate -> Cis-3-(3-carboxyethyl)-3,5-cyclohexadiene-1,2-diol + NAD+ in the cytosol. Phenylpropanoate Dioxygenase (EC 1.14.12.19), no gene assigned.
- ATP C10H12N5O13P3 + rib-D -> ADP C10H12N5O10P2 + H+ + Alpha-D-Ribose 5-phosphate in the cytosol. Ribokinase (EC 2.7.1.15), no gene assigned.
- tartr-L -> H2O + Oxaloacetate in the cytosol. L(+)-tartrate dehydratase (EC 4.2.1.32), no gene assigned.
- xyl-D <-> xylu-D in the cytosol. Xylose isomerase (EC 5.3.1.5), no gene assigned.
- ATP C10H12N5O13P3 + xylu-D -> ADP C10H12N5O10P2 + H+ + xu5p-D in the cytosol. Xylulokinase (EC 2.7.1.17), no gene assigned.

Subsystem: Alternate Carbon Metabolism